# Cardiolipin Biosynthesis CL(18:2(9Z,12Z)/18:0/18:2(9Z,12Z)/20:4(5Z,8Z,11Z,14Z)) (SMP0071213, PW072229)

Organism: Mus musculus
Category: Metabolic
Propagated by homology from PW030194

## Description
Cardiolipin (CL) is an important component of the inner mitochondrial membrane where it constitutes about 20% of the total lipid composition. It is essential for the optimal function of numerous enzymes that are involved in mitochondrial energy metabolism (Wikipedia). Cardiolipin biosynthesis occurs mainly in the mitochondria, but there also exists an alternative synthesis route for CDP-diacylglycerol that takes place in the endoplasmic reticulum. This second route may supplement this pathway. All membrane-localized enzymes are coloured dark green in the image. First, dihydroxyacetone phosphate (or glycerone phosphate) from glycolysis is used by the cytosolic enzyme glycerol-3-phosphate dehydrogenase [NAD(+)] to synthesize sn-glycerol 3-phosphate. Second, the mitochondrial outer membrane enzyme glycerol-3-phosphate acyltransferase esterifies an acyl-group to the sn-1 position of sn-glycerol 3-phosphate to form 1-acyl-sn-glycerol 3-phosphate (lysophosphatidic acid or LPA). Third, the enzyme 1-acyl-sn-glycerol-3-phosphate acyltransferase converts LPA into phosphatidic acid (PA or 1,2-diacyl-sn-glycerol 3-phosphate) by esterifying an acyl-group to the sn-2 position of the glycerol backbone. PA is then transferred to the inner mitochondrial membrane to continue cardiolipin synthesis. Fourth, magnesium-dependent phosphatidate cytidylyltransferase catalyzes the conversion of PA into CDP-diacylglycerol. Fifth, CDP-diacylglycerol--glycerol-3-phosphate 3-phosphatidyltransferase synthesizes phosphatidylglycerophosphate (PGP). Sixth, phosphatidylglycerophosphatase and protein-tyrosine phosphatase dephosphorylates PGP to form phosphatidylglycerol (PG). Last, cardiolipin synthase catalyzes the synthesis of cardiolipin by transferring a phosphatidyl group from a second CDP-diacylglycerol to PG. It requires a divalent metal cation cofactor.

## Reactions
1. NADH + Dihydroxyacetone phosphate + Hydrogen Ion => NAD + Glycerol 3-phosphate; catalyst: Glycerol-3-phosphate dehydrogenase [NAD(+)], cytoplasmic (Gpd1)
2. Linoleoyl-CoA + Glycerol 3-phosphate => Coenzyme A + LPA(18:2(9Z,12Z)/0:0); catalyst: Glycerol-3-phosphate acyltransferase 1, mitochondrial (Gpam)
3. Stearoyl-CoA + LPA(18:2(9Z,12Z)/0:0) => Coenzyme A + PA(18:2(9Z,12Z)/18:0); catalyst: 1-acyl-sn-glycerol-3-phosphate acyltransferase epsilon (Agpat5)
4. Transport: PA(18:2(9Z,12Z)/18:0) [Mitochondrial Outer Membrane] => PA(18:2(9Z,12Z)/18:0) [Mitochondrial Inner Membrane]
5. Cytidine triphosphate + PA(18:2(9Z,12Z)/18:0) => CDP-DG(18:2(9Z,12Z)/18:0) + Pyrophosphate; catalyst: Phosphatidate cytidylyltransferase 2 (Cds2); EC 2.7.7.41
6. CDP-DG(18:2(9Z,12Z)/18:0) + Glycerol 3-phosphate => Cytidine monophosphate + PGP(18:2(9Z,12Z)/18:0); catalyst: CDP-diacylglycerol--glycerol-3-phosphate 3-phosphatidyltransferase, mitochondrial (Pgs1); EC 2.7.8.5
7. Water + PGP(18:2(9Z,12Z)/18:0) => PG(18:2(9Z,12Z)/18:0) + Phosphate; catalyst: Phosphatidylglycerophosphatase and protein-tyrosine phosphatase 1 (Ptpmt1)
8. PG(18:2(9Z,12Z)/18:0) + CDP-DG(18:2(9Z,12Z)/20:4(5Z,8Z,11Z,14Z)) => Cytidine monophosphate + CL(18:2(9Z,12Z)/18:0/18:2(9Z,12Z)/20:4(5Z,8Z,11Z,14Z)); catalyst: Cardiolipin synthase (CMP-forming) (Crls1)

## Linked pathways
Glycolysis via Dihydroxyacetone phosphate

## Proteins
Glycerol-3-phosphate acyltransferase 1, mitochondrial (Gpam, Q61586); Phosphatidylglycerophosphatase and protein-tyrosine phosphatase 1 (Ptpmt1, Q66GT5); CDP-diacylglycerol--glycerol-3-phosphate 3-phosphatidyltransferase, mitochondrial (Pgs1, Q8BHF7); Phosphatidate cytidylyltransferase 2 (Cds2, Q99L43); 1-acyl-sn-glycerol-3-phosphate acyltransferase epsilon (Agpat5, Q9D1E8); Cardiolipin synthase (CMP-forming) (Crls1, Q80ZM8); Glycerol-3-phosphate dehydrogenase [NAD(+)], cytoplasmic (Gpd1, P13707)

## Metabolites
CDP-DG(18:2(9Z,12Z)/18:0); CDP-DG(18:2(9Z,12Z)/20:4(5Z,8Z,11Z,14Z)); CL(18:2(9Z,12Z)/18:0/18:2(9Z,12Z)/20:4(5Z,8Z,11Z,14Z)); Coenzyme A; Cytidine monophosphate; Cytidine triphosphate; Dihydroxyacetone phosphate; Glycerol 3-phosphate; Hydrogen Ion; LPA(18:2(9Z,12Z)/0:0); Linoleoyl-CoA; NAD; NADH; PA(18:2(9Z,12Z)/18:0); PG(18:2(9Z,12Z)/18:0); PGP(18:2(9Z,12Z)/18:0); Phosphate; Pyrophosphate; Stearoyl-CoA; Water

## References
PMID 22409430